Pseudomonas_E_sp__S3_bc03__testmultiplegenomes_RAST_fbamodel_SEED_model (TheMEMOLab/SalmonMicrobialGenomeAtlas_SMGA): Glycine, serine and threonine metabolism
Organism: an organism or community that the file does not name
31 reactions and 59 genes.
The model file names no subsystems; reactions are grouped by the subsystem or pathway that their identifiers have in BiGG, VMH, KEGG or MetaCyc, so a group may be only a fragment of its pathway.

1. ATP:L-aspartate 4-phosphotransferase, EC 2.7.2.4
   ATP + L-Aspartate <=> ADP + 4-Phospho-L-aspartate  (cytosol_0)
   Genes: Pseudomonas_E_sp._S3_bc03__testmultiplegenomes.RAST.CDS.4343

2. L-Aspartate-4-semialdehyde:NADP+ oxidoreductase (phosphorylating), EC 1.2.1.11
   NADPH + H+ + 4-Phospho-L-aspartate => NADP + Phosphate + L-Aspartate4-semialdehyde  (cytosol_0)
   Genes: Pseudomonas_E_sp._S3_bc03__testmultiplegenomes.RAST.CDS.1405 or Pseudomonas_E_sp._S3_bc03__testmultiplegenomes.RAST.CDS.712

3. L-Homoserine:NAD+ oxidoreductase, EC 1.1.1.3
   NAD + L-Homoserine <=> NADH + H+ + L-Aspartate4-semialdehyde  (cytosol_0)
   Genes: Pseudomonas_E_sp._S3_bc03__testmultiplegenomes.RAST.CDS.1635

4. L-Homoserine:NADP+ oxidoreductase, EC 1.1.1.3
   NADP + L-Homoserine <=> NADPH + H+ + L-Aspartate4-semialdehyde  (cytosol_0)
   Genes: Pseudomonas_E_sp._S3_bc03__testmultiplegenomes.RAST.CDS.1635

5. ATP:(R)-glycerate 3-phosphotransferase, EC 2.7.1.31
   ATP + Glycerate => ADP + H+ + 3-Phosphoglycerate  (cytosol_0)
   Genes: Pseudomonas_E_sp._S3_bc03__testmultiplegenomes.RAST.CDS.6007

6. 3-Phospho-D-glycerate:NAD+ 2-oxidoreductase, EC 1.1.1.95
   NAD + 3-Phosphoglycerate <=> NADH + H+ + 3-Phosphonooxypyruvate  (cytosol_0)
   Genes: Pseudomonas_E_sp._S3_bc03__testmultiplegenomes.RAST.CDS.6104 or Pseudomonas_E_sp._S3_bc03__testmultiplegenomes.RAST.CDS.3124 or Pseudomonas_E_sp._S3_bc03__testmultiplegenomes.RAST.CDS.980 or Pseudomonas_E_sp._S3_bc03__testmultiplegenomes.RAST.CDS.1270 or Pseudomonas_E_sp._S3_bc03__testmultiplegenomes.RAST.CDS.354

7. 3-Phosphoserine:2-oxoglutarate aminotransferase, EC 2.6.1.52
   2-Oxoglutarate + phosphoserine <=> L-Glutamate + 3-Phosphonooxypyruvate  (cytosol_0)
   Genes: Pseudomonas_E_sp._S3_bc03__testmultiplegenomes.RAST.CDS.4676

8. Sarcosine:oxygen oxidoreductase (demethylating), EC 1.5.3.1
   H2O + O2 + Sarcosine => H2O2 + Glycine + Formaldehyde  (cytosol_0)
   Genes: Pseudomonas_E_sp._S3_bc03__testmultiplegenomes.RAST.CDS.3299 or (Pseudomonas_E_sp._S3_bc03__testmultiplegenomes.RAST.CDS.3298 and Pseudomonas_E_sp._S3_bc03__testmultiplegenomes.RAST.CDS.3300) or Pseudomonas_E_sp._S3_bc03__testmultiplegenomes.RAST.CDS.3301

9. 5,10-Methylenetetrahydrofolate:glycine hydroxymethyltransferase, EC 2.1.2.1
   H2O + Glycine + 5-10-Methylenetetrahydrofolate <=> L-Serine + Tetrahydrofolate  (cytosol_0)
   Genes: Pseudomonas_E_sp._S3_bc03__testmultiplegenomes.RAST.CDS.3297 or Pseudomonas_E_sp._S3_bc03__testmultiplegenomes.RAST.CDS.3655

10. L-serine ammonia-lyase, EC 4.2.1.13, 4.3.1.17, 4.3.1.19
   L-Serine => NH3 + Pyruvate  (cytosol_0)
   Genes: ((Pseudomonas_E_sp._S3_bc03__testmultiplegenomes.RAST.CDS.4211 or Pseudomonas_E_sp._S3_bc03__testmultiplegenomes.RAST.CDS.3269 or Pseudomonas_E_sp._S3_bc03__testmultiplegenomes.RAST.CDS.1751) and (Pseudomonas_E_sp._S3_bc03__testmultiplegenomes.RAST.CDS.4211 or Pseudomonas_E_sp._S3_bc03__testmultiplegenomes.RAST.CDS.3269 or Pseudomonas_E_sp._S3_bc03__testmultiplegenomes.RAST.CDS.1751)) or (Pseudomonas_E_sp._S3_bc03__testmultiplegenomes.RAST.CDS.5726 or Pseudomonas_E_sp._S3_bc03__testmultiplegenomes.RAST.CDS.3130)

11. L serine hydro lyase adding 1 C indol 3 ylglycerol 3 phosphate L tryptophan and glyceraldehyde 3 phosphate forming, EC 4.2.1.20
   L-Serine + Indoleglycerol phosphate => H2O + L-Tryptophan + Glyceraldehyde3-phosphate  (cytosol_0)
   Genes: Pseudomonas_E_sp._S3_bc03__testmultiplegenomes.RAST.CDS.2595 and Pseudomonas_E_sp._S3_bc03__testmultiplegenomes.RAST.CDS.2594

12. L serine hydro lyase adding homocysteine L cystathionine forming, EC 4.2.1.22
   L-Serine + Homocysteine <=> H2O + (2R)-2-azaniumyl-4-{[(2R)-2-azaniumyl-2-carboxylatoethyl]sulfanyl}butanoate  (cytosol_0)
   Genes: Pseudomonas_E_sp._S3_bc03__testmultiplegenomes.RAST.CDS.265

13. S aminomethyldihydrolipoylprotein 6S tetrahydrofolate aminomethyltransferase ammonia forming, EC 2.1.2.10
   Tetrahydrofolate + S-Aminomethyldihydrolipoylprotein => NH3 + 5-10-Methylenetetrahydrofolate + Dihydrolipolprotein  (cytosol_0)
   Genes: (Pseudomonas_E_sp._S3_bc03__testmultiplegenomes.RAST.CDS.4210 or Pseudomonas_E_sp._S3_bc03__testmultiplegenomes.RAST.CDS.3083) and (Pseudomonas_E_sp._S3_bc03__testmultiplegenomes.RAST.CDS.3084 or Pseudomonas_E_sp._S3_bc03__testmultiplegenomes.RAST.CDS.4213)

14. dihydrolipoylprotein:NAD+ oxidoreductase, EC 1.8.1.4
   NAD + Dihydrolipolprotein <=> NADH + H+ + Lipoylprotein  (cytosol_0)
   Genes: Pseudomonas_E_sp._S3_bc03__testmultiplegenomes.RAST.CDS.2827

15. glycine lipoylprotein oxidoreductase decarboxylating and acceptor aminomethylating, EC 1.4.4.2
   Glycine + H+ + Lipoylprotein => CO2 + S-Aminomethyldihydrolipoylprotein  (cytosol_0)
   Genes: Pseudomonas_E_sp._S3_bc03__testmultiplegenomes.RAST.CDS.3085 or Pseudomonas_E_sp._S3_bc03__testmultiplegenomes.RAST.CDS.4212

16. glycine oxygen oxidoreductase deaminating, EC 1.4.3.19, 1.4.3.2, 1.4.3.3
   H2O + O2 + Glycine => NH3 + H2O2 + Glyoxalate  (cytosol_0)
   Genes: Pseudomonas_E_sp._S3_bc03__testmultiplegenomes.RAST.CDS.5647 or Pseudomonas_E_sp._S3_bc03__testmultiplegenomes.RAST.CDS.3694

17. L threonine acetaldehyde lyase glycine forming, EC 4.1.2.5
   L-Threonine <=> Glycine + Acetaldehyde  (cytosol_0)
   Genes: Pseudomonas_E_sp._S3_bc03__testmultiplegenomes.RAST.CDS.4341 or Pseudomonas_E_sp._S3_bc03__testmultiplegenomes.RAST.CDS.3295

18. L-Allothreonine acetaldehyde-lyase, EC 4.1.2.48, 4.1.2.49, 4.1.2.5
   L-Allothreonine <=> Glycine + Acetaldehyde  (cytosol_0)
   Genes: Pseudomonas_E_sp._S3_bc03__testmultiplegenomes.RAST.CDS.4341 or Pseudomonas_E_sp._S3_bc03__testmultiplegenomes.RAST.CDS.3295

19. Succinyl-CoA:glycine C-succinyl-transferase(decarboxylating), EC 2.3.1.37
   H+ + Glycine + Succinyl-CoA => 5-Aminolevulinate + CoA + CO2  (cytosol_0)
   Genes: unknown gene

20. Aminoacetone:oxygen oxidoreductase(deaminating)(flavin-containing), EC 1.4.3.21, 1.4.3.4
   H2O + O2 + Aminoacetone => NH3 + H2O2 + 2-Oxopropanal  (cytosol_0)
   Genes: (Pseudomonas_E_sp._S3_bc03__testmultiplegenomes.RAST.CDS.3213 or Pseudomonas_E_sp._S3_bc03__testmultiplegenomes.RAST.CDS.3212) or Pseudomonas_E_sp._S3_bc03__testmultiplegenomes.RAST.CDS.3809

21. D-Glycerate:NADP+ 2-oxidoreductase, EC 1.1.1.79, 1.1.1.81
   NADP + Glycerate <=> NADPH + H+ + Hydroxypyruvate  (cytosol_0)
   Genes: Pseudomonas_E_sp._S3_bc03__testmultiplegenomes.RAST.CDS.1734

22. D Glycerate NAD plus 2 oxidoreductase, EC 1.1.1.26, 1.1.1.29, 1.1.1.81
   NAD + Glycerate <=> NADH + H+ + Hydroxypyruvate  (cytosol_0)
   Genes: Pseudomonas_E_sp._S3_bc03__testmultiplegenomes.RAST.CDS.1734 or Pseudomonas_E_sp._S3_bc03__testmultiplegenomes.RAST.CDS.3838

23. ATP:L-homoserine O-phosphotransferase, EC 2.7.1.39
   ATP + L-Homoserine => ADP + H+ + O-Phospho-L-homoserine  (cytosol_0)
   Genes: Pseudomonas_E_sp._S3_bc03__testmultiplegenomes.RAST.CDS.853 or Pseudomonas_E_sp._S3_bc03__testmultiplegenomes.RAST.CDS.2642

24. O phospho L homoserine phosphate lyase adding waterL threonine forming, EC 4.2.3.1, 4.2.99.2
   H2O + O-Phospho-L-homoserine => Phosphate + L-Threonine  (cytosol_0)
   Genes: Pseudomonas_E_sp._S3_bc03__testmultiplegenomes.RAST.CDS.1634

25. L threonine ammonia lyase 2 oxobutanoate forming, EC 4.3.1.19
   L-Threonine => NH3 + 2-Oxobutyrate  (cytosol_0)
   Genes: Pseudomonas_E_sp._S3_bc03__testmultiplegenomes.RAST.CDS.3130 or Pseudomonas_E_sp._S3_bc03__testmultiplegenomes.RAST.CDS.5726

26. O phospho L serine phosphohydrolase, EC 3.1.3.3
   H2O + phosphoserine => Phosphate + L-Serine  (cytosol_0)
   Genes: Pseudomonas_E_sp._S3_bc03__testmultiplegenomes.RAST.CDS.5550 or (Pseudomonas_E_sp._S3_bc03__testmultiplegenomes.RAST.CDS.935 or Pseudomonas_E_sp._S3_bc03__testmultiplegenomes.RAST.CDS.3132 or Pseudomonas_E_sp._S3_bc03__testmultiplegenomes.RAST.CDS.2180 or Pseudomonas_E_sp._S3_bc03__testmultiplegenomes.RAST.CDS.853 or Pseudomonas_E_sp._S3_bc03__testmultiplegenomes.RAST.CDS.3153)

27. L cystathionine cysteine lyase deaminating 2 oxobutanoate forming, EC 4.4.1.1
   H2O + Cystathionine => NH3 + L-Cysteine + 2-Oxobutyrate  (cytosol_0)
   Genes: Pseudomonas_E_sp._S3_bc03__testmultiplegenomes.RAST.CDS.266

28. D-serine ammonia-lyase, EC 4.3.1.18
   D-Serine => NH3 + Pyruvate  (cytosol_0)
   Genes: Pseudomonas_E_sp._S3_bc03__testmultiplegenomes.RAST.CDS.6077

29. choline dehydrogenase, EC 1.1.1.1
   NAD + Choline <=> NADH + H+ + Betaine aldehyde  (cytosol_0)
   Genes: Pseudomonas_E_sp._S3_bc03__testmultiplegenomes.RAST.CDS.3259 or (Pseudomonas_E_sp._S3_bc03__testmultiplegenomes.RAST.CDS.3406 or Pseudomonas_E_sp._S3_bc03__testmultiplegenomes.RAST.CDS.4618 or Pseudomonas_E_sp._S3_bc03__testmultiplegenomes.RAST.CDS.116 or Pseudomonas_E_sp._S3_bc03__testmultiplegenomes.RAST.CDS.5527 or Pseudomonas_E_sp._S3_bc03__testmultiplegenomes.RAST.CDS.1347 or Pseudomonas_E_sp._S3_bc03__testmultiplegenomes.RAST.CDS.258)

30. p-cumic alcohol:NAD+ oxidoreductase, EC 1.2.1.8
   H2O + NAD + Betaine aldehyde => NADH + 2 H+ + BET  (cytosol_0)
   Genes: Pseudomonas_E_sp._S3_bc03__testmultiplegenomes.RAST.CDS.3260

31. p-Cumic alcohol:NADP+ oxidoreductase, EC 1.2.1.8
   H2O + NADP + Betaine aldehyde => NADPH + 2 H+ + BET  (cytosol_0)
   Genes: Pseudomonas_E_sp._S3_bc03__testmultiplegenomes.RAST.CDS.3260

Genes: Pseudomonas_E_sp._S3_bc03__testmultiplegenomes.RAST.CDS.2827, Pseudomonas_E_sp._S3_bc03__testmultiplegenomes.RAST.CDS.3260, Pseudomonas_E_sp._S3_bc03__testmultiplegenomes.RAST.CDS.4211, Pseudomonas_E_sp._S3_bc03__testmultiplegenomes.RAST.CDS.3269, Pseudomonas_E_sp._S3_bc03__testmultiplegenomes.RAST.CDS.1751, Pseudomonas_E_sp._S3_bc03__testmultiplegenomes.RAST.CDS.5726, Pseudomonas_E_sp._S3_bc03__testmultiplegenomes.RAST.CDS.3130, Pseudomonas_E_sp._S3_bc03__testmultiplegenomes.RAST.CDS.4343, Pseudomonas_E_sp._S3_bc03__testmultiplegenomes.RAST.CDS.6007, Pseudomonas_E_sp._S3_bc03__testmultiplegenomes.RAST.CDS.3297, Pseudomonas_E_sp._S3_bc03__testmultiplegenomes.RAST.CDS.3655, Pseudomonas_E_sp._S3_bc03__testmultiplegenomes.RAST.CDS.5647, Pseudomonas_E_sp._S3_bc03__testmultiplegenomes.RAST.CDS.3694, Pseudomonas_E_sp._S3_bc03__testmultiplegenomes.RAST.CDS.3299, Pseudomonas_E_sp._S3_bc03__testmultiplegenomes.RAST.CDS.3298, Pseudomonas_E_sp._S3_bc03__testmultiplegenomes.RAST.CDS.3300, Pseudomonas_E_sp._S3_bc03__testmultiplegenomes.RAST.CDS.3301, Pseudomonas_E_sp._S3_bc03__testmultiplegenomes.RAST.CDS.3213, Pseudomonas_E_sp._S3_bc03__testmultiplegenomes.RAST.CDS.3212, Pseudomonas_E_sp._S3_bc03__testmultiplegenomes.RAST.CDS.3809, Pseudomonas_E_sp._S3_bc03__testmultiplegenomes.RAST.CDS.1635, Pseudomonas_E_sp._S3_bc03__testmultiplegenomes.RAST.CDS.1405, Pseudomonas_E_sp._S3_bc03__testmultiplegenomes.RAST.CDS.712, Pseudomonas_E_sp._S3_bc03__testmultiplegenomes.RAST.CDS.1734, Pseudomonas_E_sp._S3_bc03__testmultiplegenomes.RAST.CDS.853, Pseudomonas_E_sp._S3_bc03__testmultiplegenomes.RAST.CDS.2642, Pseudomonas_E_sp._S3_bc03__testmultiplegenomes.RAST.CDS.5550, Pseudomonas_E_sp._S3_bc03__testmultiplegenomes.RAST.CDS.935, Pseudomonas_E_sp._S3_bc03__testmultiplegenomes.RAST.CDS.3132, Pseudomonas_E_sp._S3_bc03__testmultiplegenomes.RAST.CDS.2180, Pseudomonas_E_sp._S3_bc03__testmultiplegenomes.RAST.CDS.3153, Pseudomonas_E_sp._S3_bc03__testmultiplegenomes.RAST.CDS.1634, Pseudomonas_E_sp._S3_bc03__testmultiplegenomes.RAST.CDS.3085, Pseudomonas_E_sp._S3_bc03__testmultiplegenomes.RAST.CDS.4212, Pseudomonas_E_sp._S3_bc03__testmultiplegenomes.RAST.CDS.6104, Pseudomonas_E_sp._S3_bc03__testmultiplegenomes.RAST.CDS.3124, Pseudomonas_E_sp._S3_bc03__testmultiplegenomes.RAST.CDS.980, Pseudomonas_E_sp._S3_bc03__testmultiplegenomes.RAST.CDS.1270, Pseudomonas_E_sp._S3_bc03__testmultiplegenomes.RAST.CDS.354, Pseudomonas_E_sp._S3_bc03__testmultiplegenomes.RAST.CDS.4210, Pseudomonas_E_sp._S3_bc03__testmultiplegenomes.RAST.CDS.3083, Pseudomonas_E_sp._S3_bc03__testmultiplegenomes.RAST.CDS.3084, Pseudomonas_E_sp._S3_bc03__testmultiplegenomes.RAST.CDS.4213, Pseudomonas_E_sp._S3_bc03__testmultiplegenomes.RAST.CDS.266, Pseudomonas_E_sp._S3_bc03__testmultiplegenomes.RAST.CDS.6077, Pseudomonas_E_sp._S3_bc03__testmultiplegenomes.RAST.CDS.4341, Pseudomonas_E_sp._S3_bc03__testmultiplegenomes.RAST.CDS.3295, Pseudomonas_E_sp._S3_bc03__testmultiplegenomes.RAST.CDS.3838, Pseudomonas_E_sp._S3_bc03__testmultiplegenomes.RAST.CDS.3259, Pseudomonas_E_sp._S3_bc03__testmultiplegenomes.RAST.CDS.3406, Pseudomonas_E_sp._S3_bc03__testmultiplegenomes.RAST.CDS.4618, Pseudomonas_E_sp._S3_bc03__testmultiplegenomes.RAST.CDS.116, Pseudomonas_E_sp._S3_bc03__testmultiplegenomes.RAST.CDS.5527, Pseudomonas_E_sp._S3_bc03__testmultiplegenomes.RAST.CDS.1347, Pseudomonas_E_sp._S3_bc03__testmultiplegenomes.RAST.CDS.258, Pseudomonas_E_sp._S3_bc03__testmultiplegenomes.RAST.CDS.2595, Pseudomonas_E_sp._S3_bc03__testmultiplegenomes.RAST.CDS.2594, Pseudomonas_E_sp._S3_bc03__testmultiplegenomes.RAST.CDS.4676, Pseudomonas_E_sp._S3_bc03__testmultiplegenomes.RAST.CDS.265